Pentose phosphate pathway in Escherichia coli (genome 562.15111)
Subsystem of BiGGr 562_15111, a genome-scale metabolic model of Escherichia coli (genome 562.15111). It holds 12 reactions and 14 genes.
The model file names no subsystems; reactions are grouped by the subsystem or pathway that their identifiers have in BiGG, VMH, KEGG or MetaCyc, so a group may be only a fragment of its pathway.

1. glucose 6-phosphate dehydrogenase (G6PDH2r), EC 1.1.1.363, 1.1.1.49
   D-glucopyranose 6-phosphate(2-) + NADP(3-) <=> 6-O-phosphonato-D-glucono-1,5-lactone(2-) + hydron + NADPH(4-)  (cytosol)
   Genes: MPCEIHND_04284

2. 6-phosphogluconolactonase (PGL), EC 3.1.1.31
   6-O-phosphonato-D-glucono-1,5-lactone(2-) + H2O => 6-phosphonatooxy-D-gluconate + hydron  (cytosol)
   Genes: MPCEIHND_03106

3. 6-phosphogluconate dehydratase (EDD), EC 4.2.1.12
   6-phosphonatooxy-D-gluconate => 2-dehydro-3-deoxy-6-phosphonato-D-gluconate(3-) + H2O  (cytosol)
   Genes: MPCEIHND_04283

4. 2-dehydro-3-deoxy-phosphogluconate aldolase (EDA), EC 4.1.2.14, 4.1.2.55
   2-dehydro-3-deoxy-6-phosphonato-D-gluconate(3-) => glyceraldehyde 3-phosphate(2-) + pyruvate  (cytosol)
   Genes: MPCEIHND_04282

5. transaldolase (TALA), EC 2.2.1.2
   glyceraldehyde 3-phosphate(2-) + sedoheptulose 7-phosphate(2-) <=> D-erythrose 4-phosphate(2-) + beta-D-fructofuranose 6-phosphate(2-)  (cytosol)
   Genes: MPCEIHND_02401 or MPCEIHND_00512

6. Sedoheptulose 1,7-bisphosphate D-glyceraldehyde-3-phosphate-lyase (FBA3), EC 4.1.2, 4.1.2.13
   sedoheptulose 1,7-bisphosphate(4-) <=> glycerone phosphate(2-) + D-erythrose 4-phosphate(2-)  (cytosol)
   Genes: MPCEIHND_00940

7. transketolase (TKT2), EC 2.2.1.1
   D-erythrose 4-phosphate(2-) + D-xylulose 5-phosphate(2-) <=> beta-D-fructofuranose 6-phosphate(2-) + glyceraldehyde 3-phosphate(2-)  (cytosol)
   Genes: MPCEIHND_00951 or MPCEIHND_00513

8. transketolase (TKT1), EC 2.2.1.1
   D-ribofuranose 5-phosphate(2-) + D-xylulose 5-phosphate(2-) <=> glyceraldehyde 3-phosphate(2-) + sedoheptulose 7-phosphate(2-)  (cytosol)
   Genes: MPCEIHND_00951 or MPCEIHND_00513

9. phosphofructokinase (s7p) (PFK_3), EC 2.7.1, 2.7.1.11
   ATP(4-) + sedoheptulose 7-phosphate(2-) => ADP(3-) + hydron + sedoheptulose 1,7-bisphosphate(4-)  (cytosol)
   Genes: MPCEIHND_01935

10. phosphogluconate dehydrogenase (GND), EC 1.1.1.351, 1.1.1.44
   6-phosphonatooxy-D-gluconate + NADP(3-) => CO2 + NADPH(4-) + D-ribulose 5-phosphate(2-)  (cytosol)
   Genes: MPCEIHND_00037

11. ribulose 5-phosphate 3-epimerase (RPE), EC 5.1.3.1
   D-ribulose 5-phosphate(2-) <=> D-xylulose 5-phosphate(2-)  (cytosol)
   Genes: MPCEIHND_01402

12. ribose-5-phosphate isomerase (RPI), EC 5.3.1.6
   D-ribofuranose 5-phosphate(2-) <=> D-ribulose 5-phosphate(2-)  (cytosol)
   Genes: MPCEIHND_00929 or MPCEIHND_02116